One subsystem of P3_G8 (Mvgnu/glyclact), a genome-scale metabolic model of an organism or community that the file does not name: 11 reactions and 14 genes.
The model file names no subsystems; reactions are grouped by the subsystem or pathway that their identifiers have in BiGG, VMH, KEGG or MetaCyc, so a group may be only a fragment of its pathway.

reaction | equation | compartment | EC | gene rule | PMID
L-arginine transport via ABC system | L-Arginine [extracellular space] + ATP [cytosol] + H2O [cytosol] => ADP [cytosol] + L-Arginine [cytosol] + H+ [cytosol] + Phosphate [cytosol] | several | 3.6.3.21 | MAJGOJGM_02572 or MAJGOJGM_03893 or (MAJGOJGM_02572 and MAJGOJGM_03893) or (MAJGOJGM_03703 and MAJGOJGM_06562) | -
L-asparagine transport via ABC system | L-Asparagine [extracellular space] + ATP [cytosol] + H2O [cytosol] => ADP [cytosol] + L-Asparagine [cytosol] + H+ [cytosol] + Phosphate [cytosol] | several | - | MAJGOJGM_02572 or MAJGOJGM_03893 | -
Glycine transport via ABC system | ATP [cytosol] + Glycine [extracellular space] + H2O [cytosol] => ADP [cytosol] + Glycine [cytosol] + H+ [cytosol] + Phosphate [cytosol] | several | - | MAJGOJGM_02572 or MAJGOJGM_03893 | -
L-lysine transport via ABC system | ATP [cytosol] + H2O [cytosol] + L-Lysine [extracellular space] => ADP [cytosol] + H+ [cytosol] + L-Lysine [cytosol] + Phosphate [cytosol] | several | 3.6.3.21 | MAJGOJGM_02572 or MAJGOJGM_03893 | -
NAabc | ATP [cytosol] + H2O [cytosol] + Sodium [extracellular space] => ADP [cytosol] + H+ [cytosol] + Sodium [cytosol] + Phosphate [cytosol] | several | - | MAJGOJGM_02008 or MAJGOJGM_02854 | -
NO3abc | ATP [cytosol] + H2O [cytosol] + Nitrate [extracellular space] => ADP [cytosol] + H+ [cytosol] + Nitrate [cytosol] + Phosphate [cytosol] | several | - | MAJGOJGM_02123 or MAJGOJGM_02750 or (MAJGOJGM_05196 and MAJGOJGM_05197 and MAJGOJGM_05198) | -
PHEabc | ATP [cytosol] + H2O [cytosol] + L-Phenylalanine [extracellular space] => ADP [cytosol] + H+ [cytosol] + L-Phenylalanine [cytosol] + Phosphate [cytosol] | several | - | MAJGOJGM_02572 or MAJGOJGM_03893 | -
L-serine transport via ABC system | ATP [cytosol] + H2O [cytosol] + L-Serine [extracellular space] => ADP [cytosol] + H+ [cytosol] + Phosphate [cytosol] + L-Serine [cytosol] | several | - | MAJGOJGM_02572 or MAJGOJGM_03893 | -
L-threonine transport via ABC system | ATP [cytosol] + H2O [cytosol] + L-Threonine [extracellular space] => ADP [cytosol] + H+ [cytosol] + Phosphate [cytosol] + L-Threonine [cytosol] | several | - | MAJGOJGM_02572 or MAJGOJGM_03893 or (MAJGOJGM_01070 and MAJGOJGM_01965 and MAJGOJGM_06754) | -
TRPabc | ATP [cytosol] + H2O [cytosol] + L-Tryptophan [extracellular space] => ADP [cytosol] + H+ [cytosol] + Phosphate [cytosol] + L-Tryptophan [cytosol] | several | - | MAJGOJGM_02572 or MAJGOJGM_03893 | -
TYRabc | ATP [cytosol] + H2O [cytosol] + L-Tyrosine [extracellular space] => ADP [cytosol] + H+ [cytosol] + Phosphate [cytosol] + L-Tyrosine [cytosol] | several | - | MAJGOJGM_02572 or MAJGOJGM_03893 | -

Subsystem: ATP-driven transport